Ascorbate and aldarate metabolism in an organism or community that the file does not name
Subsystem of S18_minglc_871_04-11-2021 (andreas-wagner-uzh/community-assembly-2022), a genome-scale metabolic model of an organism or community that the file does not name. It holds 6 reactions.
The model file names no subsystems; reactions are grouped by the subsystem or pathway that their identifiers have in BiGG, VMH, KEGG or MetaCyc, so a group may be only a fragment of its pathway.

reaction | equation | compartment | EC | gene rule | PMID
R01184: myo-Inositol:oxygen oxidoreductase | O2 + inost → H2O + glcur | cytosol | - | - | -
R03184: L-gulono-1,4-lactone:oxygen 3-oxidoreductase | O2 + L-Gulonolactone → H2O2 + L-xylo-Hexulonolactone | cytosol | - | - | -
R02933: L-Gulono-1,4-lactone lactonohydrolase | H2O + L-Gulonolactone ⇌ Gulonate | cytosol | - | - | -
R00643: L-Galactono-1,4-lactone:oxygen 3-oxidoreductase | O2 + L-Galactono-1,4-lactone → H2O2 + L-Ascorbate | cytosol | - | - | -
R00068: L-Ascorbate:oxygen oxidoreductase | O2 + 2 L-Ascorbate → 2 H2O + 2 Dehydroascorbate | cytosol | - | - | -
R00095: NADH:monodehydroascorbate oxidoreductase | NAD + 2 L-Ascorbate → NADH + H+ + 2 Monodehydroascorbate | cytosol | - | - | -